A KEGG organism pathway
Organism: Variovorax paradoxus EPS (Prokaryotes > Bacteria > Betaproteobacteria > Variovorax)
The steps and any description are KEGG's general ones. This genome's genes are matched to them by orthology.

[Reactions]
  epsilon-Caprolactone => 6-Hydroxyhexanoic acid. epsilon-Caprolactone + H2O <=> 6-Hydroxyhexanoic acid (R03751, EC 3.1.1.17). Catalysed by gluconolactonase: Varpa_2275, Varpa_1476, Varpa_0801, Varpa_1904, Varpa_4397.
  5-Carboxy-2-pentenoyl-CoA => (3S)-3-Hydroxyadipyl-CoA. 5-Carboxy-2-pentenoyl-CoA + H2O <=> (3S)-3-Hydroxyadipyl-CoA (R06942, EC 4.2.1.17). Catalysed by enoyl-CoA hydratase: Varpa_5252.

This pathway is Caprolactam degradation - Variovorax paradoxus EPS.
KEGG pathway vpe00930
Class: Metabolism > Xenobiotics biodegradation and metabolism
